One subsystem of KBase model GCF_000242335.1, a genome-scale metabolic model of Prevotella dentalis DSM 3688: 8 reactions and 6 genes.
The model file names no subsystems; reactions are grouped by the subsystem or pathway that their identifiers have in BiGG, VMH, KEGG or MetaCyc, so a group may be only a fragment of its pathway.

reaction | equation | compartment | EC | gene rule | PMID
acetyl-CoA:3-methyl-2-oxobutanoate C-acetyltransferase (thioester-hydrolysing, carboxymethyl-forming) | H2O + Acetyl-CoA + 3-Methyl-2-oxobutanoate -> CoA + H+ + 2-Isopropylmalate | cytosol | 2.3.3.13, 4.1.3.12 | PREDE_RS03875 | -
2-Isopropylmalate hydro-lyase | 2-Isopropylmalate <-> H2O + 2-Isopropylmaleate | cytosol | 4.2.1.33 | PREDE_RS03865 or PREDE_RS03870 or (PREDE_RS03865 and PREDE_RS03870) | -
3-Isopropylmalate hydro-lyase | 3-Isopropylmalate <-> H2O + 2-Isopropylmaleate | cytosol | 4.2.1.33 | PREDE_RS03865 or PREDE_RS03870 or (PREDE_RS03865 and PREDE_RS03870) | -
(S)-2-Aceto-2-hydroxybutanoate:NADP+ oxidoreductase (isomerizing) | 2-Aceto-2-hydroxybutanoate <-> (R)-3-Hydroxy-3-methyl-2-oxopentanoate | cytosol | 1.1.1.86, 5.4.99.3 | PREDE_RS04050 | -
(R)-2,3-Dihydroxy-3-methylpentanoate:NADP+ oxidoreductase (isomerizing) | NADP + 2,3-Dihydroxy-3-methylvalerate <-> NADPH + H+ + (R)-3-Hydroxy-3-methyl-2-oxopentanoate | cytosol | 1.1.1.86 | PREDE_RS04050 | -
3-Isopropylmalate:NAD+ oxidoreductase | NAD + 3-Isopropylmalate <-> NADH + H+ + 2-isopropyl-3-oxosuccinate | cytosol | 1.1.1.85 | PREDE_RS03855 | -
(R)-2,3-Dihydroxy-3-methylpentanoate hydro-lyase | 2,3-Dihydroxy-3-methylvalerate -> H2O + 3MOP | cytosol | 4.2.1.9 | PREDE_RS04070 | -
(R)-2,3-Dihydroxy-3-methylbutanoate:NADP+ oxidoreductase (isomerizing) | NADP + 2,3-Dihydroxy-isovalerate <-> NADPH + H+ + 2-Oxo-3-hydroxyisovalerate | cytosol | 1.1.1.86 | PREDE_RS04050 | -

Genes: PREDE_RS03875, PREDE_RS04050, PREDE_RS03865, PREDE_RS03870, PREDE_RS03855, PREDE_RS04070

Subsystem: Valine, leucine and isoleucine biosynthesis